One subsystem of 1263062.0 (lanl/friendlyNets), a genome-scale metabolic model of Eshraghiella crossota CAG:259: 79 reactions and 60 genes.
The model file names no subsystems; reactions are grouped by the subsystem or pathway that their identifiers have in BiGG, VMH, KEGG or MetaCyc, so a group may be only a fragment of its pathway.

1. L-methionine R-oxide transport via ABC system
   L-methionine R-oxide [extracellular space] + H2O [cytosol] + ATP [cytosol] -> L-methionine R-oxide [cytosol] + ADP [cytosol] + Phosphate [cytosol] + H+ [cytosol]
   Genes: CCY76077.1 and CCY76075.1

2. Lead (Pb+2) ABC transporter
   Pb [cytosol] + H2O [cytosol] + ATP [cytosol] -> Pb [extracellular space] + ADP [cytosol] + Phosphate [cytosol] + H+ [cytosol]
   Genes: CCY76602.1 or CCY76573.1

3. salicin transport via PEP:Pyr PTS
   Salicin [extracellular space] + Phosphoenolpyruvate [cytosol] <-> Salicin-6P [cytosol] + Pyruvate [cytosol]
   Genes: CCY78566.1

4. D-glucosamine transport via PEP:Pyr PTS
   GLUM [extracellular space] + Phosphoenolpyruvate [cytosol] <-> D-Glucosamine phosphate [cytosol] + Pyruvate [cytosol]
   Genes: CCY78566.1

5. D-fructose transport via PEP:Pyr PTS
   D-Fructose [extracellular space] + Phosphoenolpyruvate [cytosol] <-> D-fructose-1-phosphate [cytosol] + Pyruvate [cytosol]
   Genes: CCY78563.1 or CCY78563.1 or CCY78563.1 or CCY78566.1

6. mannitol transport via PEP:Pyr PTS
   D-Mannitol [extracellular space] + Phosphoenolpyruvate [cytosol] <-> D-mannitol-1-phosphate [cytosol] + Pyruvate [cytosol]
   Genes: CCY78566.1

7. maltose transport via PEP:Pyr PTS
   Maltose [extracellular space] + Phosphoenolpyruvate [cytosol] <-> maltose-6-phosphate [cytosol] + Pyruvate [cytosol]
   Genes: CCY78566.1

8. sucrose transport via PEP:Pyr PTS
   Sucrose [extracellular space] + Phosphoenolpyruvate [cytosol] <-> 6-Phosphosucrose [cytosol] + Pyruvate [cytosol]
   Genes: CCY78566.1

9. Galactitol transport via PEP:Pyr PTS
   Dulcose [extracellular space] + Phosphoenolpyruvate [cytosol] <-> Galactitol 1-phosphate [cytosol] + Pyruvate [cytosol]
   Genes: CCY78566.1

10. N-Acetyl-D-glucosamine transport via PEP:Pyr PTS
   N-Acetyl-D-glucosamine [extracellular space] + Phosphoenolpyruvate [cytosol] <-> N-Acetyl-D-glucosamine 6-phosphate [cytosol] + Pyruvate [cytosol]
   Genes: CCY78566.1

11. arbutin transport via PEP:Pyr PTS
   Ursin [extracellular space] + Phosphoenolpyruvate [cytosol] <-> Arbutin-6P [cytosol] + Pyruvate [cytosol]
   Genes: CCY78566.1

12. D-sorbitol transport via PEP:Pyr PTS (periplasm)
   Sorbitol [extracellular space] + Phosphoenolpyruvate [cytosol] <-> Sorbitol 6-phosphate [cytosol] + Pyruvate [cytosol]
   Genes: CCY78566.1

13. D-mannose transport via PEP:Pyr PTS
   D-Mannose [extracellular space] + Phosphoenolpyruvate [cytosol] <-> D-mannose-6-phosphate [cytosol] + Pyruvate [cytosol]
   Genes: CCY78566.1

14. D-glucose transport via PEP:Pyr PTS
   D-Glucose [extracellular space] + Phosphoenolpyruvate [cytosol] <-> D-glucose-6-phosphate [cytosol] + Pyruvate [cytosol]
   Genes: CCY78564.1 or CCY75410.1 or CCY78566.1

15. trehalose transport via PEP:Pyr PTS
   TRHL [extracellular space] + Phosphoenolpyruvate [cytosol] <-> Trehalose 6-phosphate [cytosol] + Pyruvate [cytosol]
   Genes: CCY78566.1

16. Na+/Proline-L symporter
   L-Proline [extracellular space] + Na+ [extracellular space] <-> L-Proline [cytosol] + Na+ [cytosol]
   Genes: CCY75399.1

17. Cadmium-translocating P-type ATPase, EC 3.6.3.3, 3.6.3.46, 3.A.3.-.-
   Cd2+ [cytosol] + H2O [cytosol] + ATP [cytosol] -> Cd2+ [extracellular space] + ADP [cytosol] + Phosphate [cytosol] + H+ [cytosol]
   Genes: CCY76602.1 or CCY76573.1

18. ATP phosphohydrolase (glycerol-3-phosphate-importing), EC 3.6.3.20, 7.6.2.j
   Glycerol-3-phosphate [extracellular space] + H2O [cytosol] + ATP [cytosol] -> ADP [cytosol] + Phosphate [cytosol] + H+ [cytosol] + Glycerol-3-phosphate [cytosol]
   Genes: CCY75724.1

19. calcium transport in/out via proton antiporter, EC 2.A.19.-.-
   Ca2+ [cytosol] + H+ [extracellular space] <-> Ca2+ [extracellular space] + H+ [cytosol]
   Genes: CCY76880.1

20. nonpolar-amino-acid-transporting ATPase, EC 3.6.3.22
   L-Leucine [extracellular space] + H2O [cytosol] + ATP [cytosol] -> L-Leucine [cytosol] + ADP [cytosol] + Phosphate [cytosol] + H+ [cytosol]
   Genes: CCY75608.1 or CCY78615.1 or CCY78613.1 or CCY78614.1 or CCY78612.1 or CCY78611.1

21. Ammonia transport via diffusion
   NH3 [extracellular space] <-> NH3 [cytosol]
   Genes: CCY77550.1 or CCY76665.1

22. potassium irreversible transport via proton symporter, EC 2.A.37.-.-
   K+ [extracellular space] + H+ [extracellular space] <-> K+ [cytosol] + H+ [cytosol]
   Genes: CCY75703.1 or CCY75702.1

23. phosphate-transporting ATPase, EC 3.6.3.27, 3.A.1.7.-, 7.3.2.1
   Phosphate [extracellular space] + H2O [cytosol] + ATP [cytosol] -> ADP [cytosol] + 2 Phosphate [cytosol] + H+ [cytosol]
   Genes: CCY78762.1 or CCY77850.1 or CCY75959.1 or CCY76945.1 or CCY76779.1 or CCY78268.1 or CCY77567.1 or CCY77465.1 or CCY78760.1 or CCY78758.1 or CCY78757.1

24. nonpolar-amino-acid-transporting ATPase, EC 3.6.3.22
   L-Methionine [extracellular space] + H2O [cytosol] + ATP [cytosol] -> L-Methionine [cytosol] + ADP [cytosol] + Phosphate [cytosol] + H+ [cytosol]
   Genes: CCY76078.1 or (CCY76077.1 and CCY76075.1)

25. zinc transport via ABC system, EC 3.A.1.15.-, 7.2.2.s
   Zn2+ [extracellular space] + H2O [cytosol] + ATP [cytosol] -> Zn2+ [cytosol] + ADP [cytosol] + Phosphate [cytosol] + H+ [cytosol]
   Genes: CCY77119.1 or CCY77118.1

26. spermidine transport via ABC system, EC 3.6.3.31
   Spermidine [extracellular space] + H2O [cytosol] + ATP [cytosol] -> Spermidine [cytosol] + ADP [cytosol] + Phosphate [cytosol] + H+ [cytosol]
   Genes: CCY76939.1 or CCY76937.1 or CCY76940.1 or CCY76938.1

27. L-carnitine outward transport (H+ antiport)
   Carnitine [extracellular space] + H+ [extracellular space] <-> Carnitine [cytosol] + H+ [cytosol]
   Genes: CCY76203.1

28. D-methionine transport via ABC system, EC 7.4.2.j
   D-Methionine [extracellular space] + H2O [cytosol] + ATP [cytosol] -> D-Methionine [cytosol] + ADP [cytosol] + Phosphate [cytosol] + H+ [cytosol]
   Genes: CCY76077.1 and CCY76075.1

29. putrescine transport via ABC system, EC 3.6.3.31
   Putrescine [extracellular space] + H2O [cytosol] + ATP [cytosol] -> ADP [cytosol] + Phosphate [cytosol] + H+ [cytosol] + Putrescine [cytosol]
   Genes: CCY76939.1 or CCY76937.1 or CCY76940.1 or CCY76938.1

30. Xanthine ion-coupled transport, EC 2.A.40.-.-
   XAN [extracellular space] + H+ [extracellular space] <-> XAN [cytosol] + H+ [cytosol]
   Genes: CCY77240.1

31. iron (II) transport via diffusion (extracellular to periplasm)
   Fe2+ [cytosol] <-> Fe2+ [extracellular space]
   Genes: CCY77050.1 or CCY77596.1

32. Maltose-ABC transport, EC 3.6.3.18, 3.6.3.19, 3.A.1.1.-
   H2O [cytosol] + ATP [cytosol] + Maltose [extracellular space] -> ADP [cytosol] + Phosphate [cytosol] + H+ [cytosol] + Maltose [cytosol]
   Genes: CCY77109.1 or CCY77108.1 or CCY75732.1 or CCY75731.1 or CCY75725.1 or CCY77107.1

33. formate transport in via proton symport
   Formate [extracellular space] + H+ [extracellular space] <-> Formate [cytosol] + H+ [cytosol]
   Genes: CCY78350.1

34. Proton sodium antiport
   H+ [cytosol] + Na+ [extracellular space] <-> H+ [extracellular space] + Na+ [cytosol]
   Genes: CCY77444.1 or CCY76880.1 or CCY76163.1 or CCY76163.1

35. Glycine betaine transport via proton symport, reversible, EC 2.A.1.6.-
   BET [extracellular space] + H+ [extracellular space] <-> BET [cytosol] + H+ [cytosol]
   Genes: CCY76203.1

36. cobalt (Co+2) transport via diffusion (extracellular to periplasm)
   Co2+ [cytosol] <-> Co2+ [extracellular space]
   Genes: CCY77897.1 or CCY76716.1

37. L-methionine S-oxide transport via ABC system
   L-Methionine S-oxide [extracellular space] + H2O [cytosol] + ATP [cytosol] -> L-Methionine S-oxide [cytosol] + ADP [cytosol] + Phosphate [cytosol] + H+ [cytosol]
   Genes: CCY76077.1 and CCY76075.1

38. Mercury (Hg+2) ABC transporter (periplasm)
   Hg2+ [cytosol] + H2O [cytosol] + ATP [cytosol] -> Hg2+ [extracellular space] + ADP [cytosol] + Phosphate [cytosol] + H+ [cytosol]
   Genes: CCY76602.1 or CCY76573.1

39. phosphate transport in/out via three Na+ symporter, EC 2.A.58.-.-
   Phosphate [extracellular space] + 3 Na+ [extracellular space] <-> Phosphate [cytosol] + 3 Na+ [cytosol]
   Genes: CCY78766.1 or CCY78244.1

40. sulfate transport in via proton symport, EC 2.A.53.-.-
   Sulfate [extracellular space] + H+ [extracellular space] <-> Sulfate [cytosol] + H+ [cytosol]
   Genes: CCY77792.1

41. nonpolar-amino-acid-transporting ATPase, EC 3.6.3.22
   L-Isoleucine [extracellular space] + H2O [cytosol] + ATP [cytosol] -> ADP [cytosol] + Phosphate [cytosol] + H+ [cytosol] + L-Isoleucine [cytosol]
   Genes: CCY75608.1 or CCY78615.1 or CCY78613.1 or CCY78614.1 or CCY78612.1 or CCY78611.1

42. Biotin ABC transporter
   BIOT [extracellular space] + H2O [cytosol] + ATP [cytosol] -> ADP [cytosol] + Phosphate [cytosol] + H+ [cytosol] + BIOT [cytosol]
   Genes: CCY75813.1

43. choline transport via proton symport (periplasm)
   Choline [extracellular space] + H+ [extracellular space] <-> H+ [cytosol] + Choline [cytosol]
   Genes: CCY76203.1

44. Uracil permease, EC 2.A.40.-.-
   Uracil [extracellular space] + H+ [extracellular space] <-> H+ [cytosol] + Uracil [cytosol]
   Genes: CCY75622.1

45. nonpolar-amino-acid-transporting ATPase, EC 3.6.3.22
   L-Valine [extracellular space] + H2O [cytosol] + ATP [cytosol] -> ADP [cytosol] + Phosphate [cytosol] + H+ [cytosol] + L-Valine [cytosol]
   Genes: CCY75608.1 or CCY78615.1 or CCY78613.1 or CCY78614.1 or CCY78612.1 or CCY78611.1

46. Potassium uptake, EC 1.A.1.-.-
   K+ [extracellular space] <-> K+ [cytosol]
   Genes: CCY77966.1

47. H2Ot5
   H2O [cytosol] -> H2O [extracellular space]

48. ATP phosphohydrolase (ferric-ion-transporting), EC 3.6.3.30, 7.2.2.e
   fe3 [extracellular space] + H2O [cytosol] + ATP [cytosol] -> fe3 [cytosol] + ADP [cytosol] + Phosphate [cytosol] + H+ [cytosol]

49. CO2 transporter via diffusion
   CO2 [extracellular space] <-> CO2 [cytosol]

50. CoA transporter
   CoA [extracellular space] -> CoA [cytosol]

51. NMN permease (periplasm)
   Nicotinamide ribonucleotide [extracellular space] -> Nicotinamide ribonucleotide [cytosol]

52. Transport of 7,8-diaminononanoate, extracellular
   7-8-Diaminononanoate [cytosol] + H+ [cytosol] -> H+ [extracellular space] + 7-8-Diaminononanoate [extracellular space]

53. S-adenosylmethionine permease SAM3
   S-Adenosyl-L-methionine [extracellular space] + H+ [extracellular space] -> S-Adenosyl-L-methionine [cytosol] + H+ [cytosol]

54. Transport of deoxyadenosine, extracellular
   H+ [extracellular space] + Deoxyadenosine [extracellular space] -> H+ [cytosol] + Deoxyadenosine [cytosol]

55. NADH dehydrogenase (demethylmenaquinone-8 & 2.8 protons), EC 1.6.5.3
   NAD [cytosol] + 2.8 H+ [extracellular space] + 2-Demethylmenaquinol 8 [cytosol] -> NADH [cytosol] + 3.8 H+ [cytosol] + 2-Demethylmenaquinone 8 [cytosol]

56. dTTP reversible uniport
   TTP [extracellular space] -> TTP [cytosol]

57. Heme transport via ABC system
   H2O [cytosol] + ATP [cytosol] + Heme [extracellular space] -> ADP [cytosol] + Phosphate [cytosol] + Heme [cytosol] + H+ [cytosol]

58. Thiamine transporter
   H+ [extracellular space] + Thiamin [extracellular space] -> H+ [cytosol] + Thiamin [cytosol]

59. L-lysine transport in via proton symport (periplasm)
   L-Lysine [extracellular space] + H+ [extracellular space] -> L-Lysine [cytosol] + H+ [cytosol]

60. L-tryptophan transport in via proton symport, EC 2.A.3.1.-
   L-Tryptophan [extracellular space] + H+ [extracellular space] -> L-Tryptophan [cytosol] + H+ [cytosol]

61. NADP transporter
   NADP [extracellular space] -> NADP [cytosol]

62. manganese transport in via proton symport, EC 2.A.55.-.-
   Mn2+ [extracellular space] + H+ [extracellular space] -> Mn2+ [cytosol] + H+ [cytosol]

63. Transport of 8-amino-7-oxononanoate, extracellular
   H+ [extracellular space] + 8-Amino-7-oxononanoate [extracellular space] -> H+ [cytosol] + 8-Amino-7-oxononanoate [cytosol]

64. M-diaminopimelic acid ABC transport (periplasm), EC 7.4.2.-
   H2O [cytosol] + ATP [cytosol] + meso-2,6-Diaminopimelate [extracellular space] -> ADP [cytosol] + Phosphate [cytosol] + H+ [cytosol] + meso-2,6-Diaminopimelate [cytosol]

65. folate transport via proton simport
   H+ [extracellular space] + Folate [extracellular space] -> H+ [cytosol] + Folate [cytosol]

66. oligopeptide-transporting ATPase, EC 3.6.3.23, 3.A.1.5.-
   H2O [cytosol] + ATP [cytosol] + Ala-His [extracellular space] -> ADP [cytosol] + Phosphate [cytosol] + H+ [cytosol] + Ala-His [cytosol]

67. 1,2 diacylglycerol transport via flipping (periplasm to cytoplasm, n-C18:0)
   1,2-Diacyl-sn-glycerol dioctadecanoyl [extracellular space] -> 1,2-Diacyl-sn-glycerol dioctadecanoyl [cytosol]

68. Reduced glutathione via ABC system (periplasm), EC 7.4.2.i
   H2O [cytosol] + ATP [cytosol] + GSH [extracellular space] -> ADP [cytosol] + Phosphate [cytosol] + GSH [cytosol] + H+ [cytosol]

69. 2-Aminoethylphosphonate transport via ABC system
   H2O [cytosol] + ATP [cytosol] + Ciliatine [extracellular space] -> Ciliatine [cytosol] + ADP [cytosol] + Phosphate [cytosol] + H+ [cytosol]

70. D-alanyl-D-alanine (DalaDala) transport via ABC system (periplasm), EC 3.6.3.23
   H2O [cytosol] + ATP [cytosol] + Ala-Ala [extracellular space] -> ADP [cytosol] + Phosphate [cytosol] + H+ [cytosol] + Ala-Ala [cytosol]

71. Chloride/proton antiport
   H+ [cytosol] + 2 Cl- [extracellular space] -> H+ [extracellular space] + 2 Cl- [cytosol]

72. TRANS-RXNBWI-115525
   H+ [cytosol] + fe3 [extracellular space] -> H+ [extracellular space] + fe3 [cytosol]

73. Copper transport via ABC system
   Cu2+ [extracellular space] + H2O [cytosol] + ATP [cytosol] -> Cu2+ [cytosol] + ADP [cytosol] + Phosphate [cytosol] + H+ [cytosol]
   Genes: CCY76602.1 or CCY76573.1

74. Copper-transporting ATPase, EC 3.6.3.-, 3.6.3.4, 3.A.3.-.-
   H2O [cytosol] + ATP [cytosol] + Cu2+ [cytosol] -> ADP [cytosol] + Phosphate [cytosol] + Cu2+ [extracellular space] + H+ [cytosol]
   Genes: CCY76602.1 or CCY76573.1

75. magnesium transport in/out via permease (no H+), EC 1.A.35.-.-
   Mg [cytosol] <-> Mg [extracellular space]
   Genes: CCY77897.1 or CCY76716.1

76. Mg2+-importing ATPase, EC 3.6.3.2, 7.2.2.m
   H2O [cytosol] + ATP [cytosol] + Mg [extracellular space] -> ADP [cytosol] + Phosphate [cytosol] + H+ [cytosol] + Mg [cytosol]

77. magnesium (Mg+2) transport in/out via proton antiport (periplasm)
   2 H+ [cytosol] + Mg [extracellular space] -> 2 H+ [extracellular space] + Mg [cytosol]

78. cytochrome-aa oxidase (2 protons translocated)
   cytochrome-aa-red [cytosol] + 0.5 O2 [cytosol] + 4 H+ [cytosol] -> cytochrome-aa-ox [cytosol] + H2O [cytosol] + 2 H+ [extracellular space]

79. cytochrome-aa reductase (menaquinol: 2 protons)
   Menaquinol 8 [cytosol] + cytochrome-aa-ox [cytosol] -> 2 H+ [extracellular space] + Menaquinone 8 [cytosol] + cytochrome-aa-red [cytosol]

Subsystem: Transport